One subsystem of AGORA2 Vibrio parahaemolyticus AN 5034, a genome-scale metabolic model of Vibrio parahaemolyticus AN 5034, version 2.01: 3 reactions and 3 genes.

- Water + N-Methyl-2-oxoglutaramate <=> 2-Oxoglutarate + methylammonium in the cytosol. N-Methyl-2-oxoglutaramate methylamidohydrolase, encoded by WP_011105986.1 or WP_005479858.1.
- Flavin adenine dinucleotide oxidized + Water + trimethylamine => Flavin adenine dinucleotide reduced + proton + Trimethylamine N-oxide in the cytosol. NADH:trimethylamine-N-oxide oxidoreductase, irreversible, encoded by WP_005462326.1.
- 2 proton + Nicotinamide adenine dinucleotide - reduced + Trimethylamine N-oxide => Water + Nicotinamide adenine dinucleotide + trimethylamine in the cytosol. NADH:trimethylamine-N-oxide oxidorductase, irreversible, encoded by WP_005462326.1.

Genes: WP_005462326.1, WP_011105986.1, WP_005479858.1

Subsystem: Primary amine metabolism